One subsystem of Sphingomonas sp. Leaf257 (dtriadis/ModelSEEDpy), a genome-scale metabolic model of Sphingomonas sp. Leaf257: 12 reactions and 8 genes.
The model file names no subsystems; reactions are grouped by the subsystem or pathway that their identifiers have in BiGG, VMH, KEGG or MetaCyc, so a group may be only a fragment of its pathway.

reaction | equation | compartment | EC | gene rule | PMID
CoA:apo-[acyl-carrier-protein] pantetheinephosphotransferase | CoA + apo-ACP ⇌ Adenosine 3-5-bisphosphate + ACP | cytosol | 2.7.8.-, 2.7.8.7 | ASF14_RS18275 | -
ATP:pantothenate 4'-phosphotransferase | ATP + PAN → ADP + H+ + 4-phosphopantothenate | cytosol | 2.7.1.33 | ASF14_RS17580 | -
(R)-4'-Phosphopantothenate:L-cysteine ligase | CTP + L-Cysteine + 4-phosphopantothenate → PPi + CMP + 2 H+ + (R)-4'-Phosphopantothenoyl-L-cysteine | cytosol | 6.3.2.5 | ASF14_RS00245 | -
N-[(R)-4'-Phosphopantothenoyl]-L-cysteine carboxy-lyase | H+ + (R)-4'-Phosphopantothenoyl-L-cysteine → CO2 + Phosphopantetheine | cytosol | 4.1.1.36 | ASF14_RS00245 | -
ATP:pantetheine-4'-phosphate adenylyltransferase | ATP + Phosphopantetheine → PPi + Dephospho-CoA | cytosol | 2.7.7.3 | ASF14_RS02195 | -
ATP:dephospho-CoA 3'-phosphotransferase | ATP + Dephospho-CoA → ADP + CoA + H+ | cytosol | 2.7.1.24 | ASF14_RS18780 | -
(R)-4'-Phosphopantothenate:L-cysteine ligase | ATP + L-Cysteine + 4-phosphopantothenate → PPi + AMP + 2 H+ + (R)-4'-Phosphopantothenoyl-L-cysteine | cytosol | 6.3.2.5, 6.3.2.51 | ASF14_RS00245 | -
ATP:pantothenate 4'-phosphotransferase | ATP + N-Pantothenoylcysteine → ADP + H+ + (R)-4'-Phosphopantothenoyl-L-cysteine | cytosol | 2.7.1.33 | ASF14_RS17580 | -
ATP:pantothenate 4'-phosphotransferase | ATP + Pantetheine → ADP + H+ + Phosphopantetheine | cytosol | 2.7.1.33, 2.7.1.34 | ASF14_RS17580 | -
2,3-Dihydroxy-3-methylbutanoate:NADP+ oxidoreductase (isomerizing) | NADPH + H+ + ALCTT ⇌ NADP + 2,3-Dihydroxy-isovalerate | cytosol | 1.1.1.86 | ASF14_RS08655 | -
2,3-Dihydroxy-3-methylbutanoate hydro-lyase | 2,3-Dihydroxy-isovalerate → H2O + 3-Methyl-2-oxobutanoate | cytosol | 4.2.1.9 | ASF14_RS11050 | -
5,10-Methylenetetrahydrofolate:3-methyl-2-oxobutanoate hydroxymethyltransferase | H2O + 3-Methyl-2-oxobutanoate + 5-10-Methylenetetrahydrofolate ⇌ Tetrahydrofolate + 2-Dehydropantoate | cytosol | 2.1.2.11 | ASF14_RS15905 | -

Genes: ASF14_RS00245, ASF14_RS11050, ASF14_RS18780, ASF14_RS02195, ASF14_RS18275, ASF14_RS17580, ASF14_RS15905, ASF14_RS08655

Subsystem: Pantothenate and CoA biosynthesis